One subsystem of Arnold2014_fum2_Cold_Loopless_Cyclic_Nmin (HAHerrmann/FluxSamplingCol0Fum2), a genome-scale metabolic model of Arabidopsis thaliana: 11 reactions and 29 genes.

- Ribulose 1,5-bisphosphate + O2, oxygen => 3-Phosphoglycerate + 2 H+, proton + 2-Phosphoglycolate in the chloroplast. RuBisCO (EC 4.1.1.39), encoded by 8*(rbcL [ATCG00490]) and 8*(RBCS1B [AT5G38430] or RBCS2B [AT5G38420] or RBCS1A [AT1G67090] or RBCS3B [AT5G38410]).
- H2O, water + 2-Phosphoglycolate => Glycolate + Orthophosphate in the chloroplast. PGCA phosphorylase (EC 3.1.3.18), encoded by PGLP1 [AT5G36700] or AT5G36790 or PGLP2 [AT5G47760].
- 2 Hydrogen peroxide => O2, oxygen + 2 H2O, water in the peroxisome. Catalase (EC 1.11.1.6), encoded by 4*(CAT3 [AT1G20620] or CAT1 [AT1G20630] or CAT2 [AT4G35090]). Closed in the default model.
- O2, oxygen + Glycolate => Glyoxylate + Hydrogen peroxide in the peroxisome. GCA oxidase (EC 1.1.3.15), encoded by GOX1 [AT3G14420] or GOX2 [AT3G14415] or HAOX2 [AT3G14150] or GOX3 [AT4G18360]. Closed in the default model.
- NAD+ + Malate <=> NADH + Oxaloacetate + H+, proton in the peroxisome. Mal dehydrogenase (EC 1.1.1.37), encoded by PMDH1 [AT2G22780] or PMDH2 [AT5G09660].
- NADH + H+, proton + Hydroxypyruvate => Glycerate + NAD+ in the peroxisome. GCEA dehydrogenase (EC 1.1.1.29), encoded by HPR [AT1G68010].
- ATP + Glycerate => 3-Phosphoglycerate + H+, proton + ADP in the chloroplast. GCEA kinase (EC 2.7.1.31), encoded by AT1G80380.
- Glycine + H+, proton + Lipoylprotein => CO2, carbon dioxide + Aminomethyldihydrolipoylprotein in the mitochondrion. Gly dehydrogenase (EC 1.4.4.2), encoded by 2*(GLDP1 [AT4G33010] or GLDP2 [AT2G26080]). Closed in the default model.
- Aminomethyldihydrolipoylprotein + 5,6,7,8-Tetrahydrofolate => Dihydrolipolprotein + 5,10-Methylenetetrahydrofolate + Ammonia in the mitochondrion. Aminomethyltransferase (EC 2.1.2.10), encoded by AT1G11860. Closed in the default model.
- NAD+ + Dihydrolipolprotein => Lipoylprotein + NADH + H+, proton in the mitochondrion. DHL dehydrogenase (EC 1.8.1.4), encoded by 2*(mtLPD1 [AT1G48030] or mtLPD2 [AT3G17240]). Closed in the default model.
- 5,10-Methylenetetrahydrofolate + Glycine + H2O, water => 5,6,7,8-Tetrahydrofolate + Serine in the mitochondrion. Gly hydroxymethyltransferase (EC 2.1.2.1), encoded by 4*(SHM1 [AT4G37930] or SHM2 [AT5G26780]). Closed in the default model.

Subsystem: photorespiration